Pathway: Carbon metabolism - Campylobacter concisus ATCC 33237
KEGG pathway ccoc01200
Organism: Campylobacter concisus ATCC 33237 (Prokaryotes > Bacteria > Campylobacterota > Campylobacter)
Projected from a reference pathway through KEGG orthologs, so not all of it need apply to this organism.
Class: Pathway map

## Glycolysis, core module involving three-carbon compounds (module M00002, complete in this genome)
1. Glycerone phosphate <=> D-Glyceraldehyde 3-phosphate. D-Glyceraldehyde 3-phosphate <=> Glycerone phosphate (R01015, EC 5.3.1.1). Catalysed by triosephosphate isomerase (TIM): tpiA (CCON33237_1485).
2. D-Glyceraldehyde 3-phosphate <=> 3-Phospho-D-glyceroyl phosphate. D-Glyceraldehyde 3-phosphate + Orthophosphate + NAD+ <=> 3-Phospho-D-glyceroyl phosphate + NADH + H+ (R01061, EC 1.2.1.12). Catalysed by glyceraldehyde 3-phosphate dehydrogenase (phosphorylating): gapA (CCON33237_1487).
3. 3-Phospho-D-glyceroyl phosphate <=> 3-Phospho-D-glycerate. ATP + 3-Phospho-D-glycerate <=> ADP + 3-Phospho-D-glyceroyl phosphate (R01512, EC 2.7.2.3). Catalysed by phosphoglycerate kinase: pgk (CCON33237_1486).
4. 3-Phospho-D-glycerate <=> 2-Phospho-D-glycerate. 2-Phospho-D-glycerate <=> 3-Phospho-D-glycerate (R01518, EC 5.4.2.12). Catalysed by 2,3-bisphosphoglycerate-independent phosphoglycerate mutase: pgm (CCON33237_1496).
5. 2-Phospho-D-glycerate <=> Phosphoenolpyruvate. 2-Phospho-D-glycerate <=> Phosphoenolpyruvate + H2O (R00658, EC 4.2.1.11). Catalysed by enolase 1/2/3: eno (CCON33237_1664).
6. Phosphoenolpyruvate => Pyruvate. ATP + Pyruvate <=> ADP + Phosphoenolpyruvate (R00200, EC 2.7.1.40). Catalysed by pyruvate kinase: pykF (CCON33237_1542).

## Pentose phosphate pathway, non-oxidative phase, fructose-6P => ribose-5P (module M00007, complete in this genome)
1. D-Fructose 6-phosphate + D-Glyceraldehyde 3-phosphate <=> D-Erythrose 4-phosphate + D-Xylulose 5-phosphate (R01067, EC 2.2.1.1). Catalysed by transketolase: tkt (CCON33237_1715).
2. D-Erythrose 4-phosphate + D-Fructose 6-phosphate <=> Sedoheptulose 7-phosphate + D-Glyceraldehyde 3-phosphate. Sedoheptulose 7-phosphate + D-Glyceraldehyde 3-phosphate <=> D-Erythrose 4-phosphate + D-Fructose 6-phosphate (R08575, EC 2.2.1.2). Catalysed by transaldolase: tal (CCON33237_1442).
3. Sedoheptulose 7-phosphate + D-Glyceraldehyde 3-phosphate <=> D-Ribose 5-phosphate + D-Xylulose 5-phosphate (R01641, EC 2.2.1.1). Catalysed by transketolase: tkt.
4. D-Xylulose 5-phosphate <=> D-Ribulose 5-phosphate. D-Ribulose 5-phosphate <=> D-Xylulose 5-phosphate (R01529, EC 5.1.3.1). Catalysed by ribulose-phosphate 3-epimerase: rpe (CCON33237_0736).
5. D-Ribulose 5-phosphate <=> D-Ribose 5-phosphate. D-Ribose 5-phosphate <=> D-Ribulose 5-phosphate (R01056, EC 5.3.1.6). Catalysed by ribose 5-phosphate isomerase B: rpiB (CCON33237_0591).

## Serine biosynthesis, glycerate-3P => serine (module M00020, complete in this genome)
1. 3-Phospho-D-glycerate => 3-Phosphonooxypyruvate. 3-Phospho-D-glycerate + NAD+ <=> 3-Phosphonooxypyruvate + NADH + H+ (R01513, EC 1.1.1.95). Catalysed by D-3-phosphoglycerate dehydrogenase / 2-oxoglutarate reductase: serA (CCON33237_0513).
2. 3-Phosphonooxypyruvate => O-Phospho-L-serine. O-Phospho-L-serine + 2-Oxoglutarate <=> 3-Phosphonooxypyruvate + L-Glutamate (R04173, EC 2.6.1.52). Catalysed by phosphoserine aminotransferase: serC (CCON33237_1427).
3. O-Phospho-L-serine => L-Serine. O-Phospho-L-serine + H2O <=> L-Serine + Orthophosphate (R00582, EC 3.1.3.3). Catalysed by phosphoserine phosphatase: serB (CCON33237_1443).

## Citrate cycle, first carbon oxidation, oxaloacetate => 2-oxoglutarate (module M00010, complete in this genome)
1. Oxaloacetate + Acetyl-CoA <=> Citrate. Citrate + CoA <=> Acetyl-CoA + H2O + Oxaloacetate (R00351, EC 2.3.3.1). Catalysed by citrate synthase: gltA (CCON33237_1642).
2. Citrate => Isocitrate. Citrate <=> cis-Aconitate + H2O (R01325, EC 4.2.1.3). Catalysed by aconitate hydratase 2 / 2-methylisocitrate dehydratase: acnB (CCON33237_0630). Then: Isocitrate <=> cis-Aconitate + H2O (R01900, EC 4.2.1.3). Catalysed by aconitate hydratase 2 / 2-methylisocitrate dehydratase: acnB. Alternatively: Citrate <=> Isocitrate (R01324, EC 4.2.1.3). Catalysed by aconitate hydratase 2 / 2-methylisocitrate dehydratase: acnB.
3. Isocitrate => 2-Oxoglutarate. Isocitrate + NADP+ <=> Oxalosuccinate + NADPH + H+ (R01899, EC 1.1.1.42). Catalysed by isocitrate dehydrogenase: icd (CCON33237_0995). Then: Oxalosuccinate <=> 2-Oxoglutarate + CO2 (R00268, EC 1.1.1.42). Catalysed by isocitrate dehydrogenase: icd. Alternatively: Isocitrate + NADP+ <=> 2-Oxoglutarate + CO2 + NADPH + H+ (R00267, EC 1.1.1.42). Catalysed by isocitrate dehydrogenase: icd.

## Phosphate acetyltransferase-acetate kinase pathway, acetyl-CoA => acetate (module M00579, complete in this genome)
1. Acetyl-CoA <=> Acetyl phosphate. Acetyl-CoA + Orthophosphate <=> CoA + Acetyl phosphate (R00230, EC 2.3.1.8). Catalysed by phosphate acetyltransferase: pta (CCON33237_1013).
2. Acetyl phosphate <=> Acetate. ATP + Acetate <=> ADP + Acetyl phosphate (R00315, EC 2.7.2.1). Catalysed by acetate kinase: ackA (CCON33237_1014).

## Reductive pentose phosphate cycle (Calvin cycle) (module M00165, partly present)
1. CO2 + D-Ribulose 1,5-bisphosphate => 3-Phospho-D-glycerate. Reaction R00024. No gene is listed for this step.
2. 3-Phospho-D-glycerate <=> 3-Phospho-D-glyceroyl phosphate. Reaction R01512 (pgk), as in step 3 of module M00002.
3. 3-Phospho-D-glyceroyl phosphate <=> D-Glyceraldehyde 3-phosphate. Reaction R01061 (gapA), as in step 2 of module M00002.
4. D-Glyceraldehyde 3-phosphate <=> Glycerone phosphate. Reaction R01015 (tpiA), as in step 1 of module M00002.
5. D-Glyceraldehyde 3-phosphate + Glycerone phosphate <=> D-Fructose 1,6-bisphosphate. D-Fructose 1,6-bisphosphate <=> Glycerone phosphate + D-Glyceraldehyde 3-phosphate (R01068, EC 4.1.2.13). Catalysed by fructose-bisphosphate aldolase, class II: fbaA (CCON33237_1271).
6. D-Fructose 1,6-bisphosphate => D-Fructose 6-phosphate. D-Fructose 1,6-bisphosphate + H2O <=> D-Fructose 6-phosphate + Orthophosphate (R00762, EC 3.1.3.11). Catalysed by fructose-1,6-bisphosphatase I: fbp (CCON33237_0574).
7. D-Fructose 6-phosphate + D-Glyceraldehyde 3-phosphate <=> D-Erythrose 4-phosphate + D-Xylulose 5-phosphate. Reaction R01067 (tkt), as in step 1 of module M00007.
8. D-Erythrose 4-phosphate + Glycerone phosphate => Sedoheptulose 1,7-bisphosphate. Sedoheptulose 1,7-bisphosphate <=> Glycerone phosphate + D-Erythrose 4-phosphate (R01829, EC 4.1.2.13). Catalysed by fructose-bisphosphate aldolase, class II: fbaA.
9. From the product of step 7: D-Erythrose 4-phosphate + D-Fructose 6-phosphate <=> Sedoheptulose 7-phosphate + D-Glyceraldehyde 3-phosphate. Reaction R08575 (tal), as in step 2 of module M00007.
10. From the product of step 8: Sedoheptulose 1,7-bisphosphate => Sedoheptulose 7-phosphate. Reaction R01845. No gene is listed for this step.
11. Sedoheptulose 7-phosphate + D-Glyceraldehyde 3-phosphate <=> D-Ribose 5-phosphate + D-Xylulose 5-phosphate. Reaction R01641 (tkt), as in step 3 of module M00007.
12. D-Ribose 5-phosphate <=> D-Ribulose 5-phosphate. Reaction R01056 (rpiB), as in step 5 of module M00007.
13. From the product of step 11: D-Xylulose 5-phosphate <=> D-Ribulose 5-phosphate. Reaction R01529 (rpe), as in step 4 of module M00007.
14. D-Ribulose 5-phosphate => D-Ribulose 1,5-bisphosphate. Reaction R01523. No gene is listed for this step.

## Citrate cycle (TCA cycle, Krebs cycle) (module M00009, partly present)
1. Acetyl-CoA + Oxaloacetate <=> Citrate. Reaction R00351 (gltA), as in step 1 of module M00010.
2. Citrate => Isocitrate. Reaction R01325 (acnB), as in step 2 of module M00010. Then: Reaction R01900 (acnB), as in step 2 of module M00010. Alternatively: Reaction R01324 (acnB), as in step 2 of module M00010.
3. Isocitrate => 2-Oxoglutarate. Reaction R01899 (icd), as in step 3 of module M00010. Then: Reaction R00268 (icd), as in step 3 of module M00010. Alternatively: Reaction R00267 (icd), as in step 3 of module M00010.
4. 2-Oxoglutarate + Enzyme N6-(lipoyl)lysine => [Dihydrolipoyllysine-residue succinyltransferase] S-succinyldihydrolipoyllysine. Reaction R00621 then R03316 or R01700. No gene is listed for this step.
5. [Dihydrolipoyllysine-residue succinyltransferase] S-succinyldihydrolipoyllysine => Succinyl-CoA + Enzyme N6-(dihydrolipoyl)lysine. Reaction R02570. No gene is listed for this step.
6. Enzyme N6-(dihydrolipoyl)lysine => Enzyme N6-(lipoyl)lysine. Reaction R07618. No gene is listed for this step.
Alternative to steps 4-5: 2-Oxoglutarate <=> Succinyl-CoA. 2 Reduced ferredoxin + Succinyl-CoA + CO2 + 2 H+ <=> 2 Oxidized ferredoxin + 2-Oxoglutarate + CoA (R01197, EC 1.2.7.11, 1.2.7.3). Catalysed by 2-oxoglutarate/2-oxoacid ferredoxin oxidoreductase subunit alpha: oorA (CCON33237_0992); 2-oxoglutarate/2-oxoacid ferredoxin oxidoreductase subunit beta: oorB (CCON33237_0991); 2-oxoglutarate ferredoxin oxidoreductase subunit delta: oorD (CCON33237_0993); 2-oxoglutarate ferredoxin oxidoreductase subunit gamma: oorC (CCON33237_0990).
7. Succinyl-CoA <=> Succinate. Reaction R00405 or R00432 or R00727 or R10343. No gene is listed for this step.
8. Succinate <=> Fumarate. Quinone + Succinate <=> Hydroquinone + Fumarate (R02164, EC 1.3.5.1). Catalysed by succinate dehydrogenase iron-sulfur subunit: mfrB (CCON33237_0983); succinate dehydrogenase cytochrome b subunit: mfrE (CCON33237_0982).
9. Fumarate <=> (S)-Malate. (S)-Malate <=> Fumarate + H2O (R01082, EC 4.2.1.2). Catalysed by fumarate hydratase subunit alpha: CCON33237_1688; fumarate hydratase subunit beta: CCON33237_1687.
10. (S)-Malate => Oxaloacetate. (S)-Malate + NAD+ <=> Oxaloacetate + NADH + H+ (R00342, EC 1.1.1.37). Catalysed by malate dehydrogenase: mdh (CCON33237_0994). Alternatively: (S)-Malate + Quinone <=> Oxaloacetate + Hydroquinone (R00361, EC 1.1.5.4). Catalysed by malate dehydrogenase (quinone): mqo (CCON33237_1481).

## Reductive citrate cycle (Arnon-Buchanan cycle) (module M00173, partly present)
1. Acetyl-CoA <=> Pyruvate. 2 Reduced ferredoxin + Acetyl-CoA + CO2 + 2 H+ <=> 2 Oxidized ferredoxin + Pyruvate + CoA (R01196, EC 1.2.7.1, 1.2.7.11). Catalysed by 2-oxoglutarate/2-oxoacid ferredoxin oxidoreductase subunit alpha: oorA; 2-oxoglutarate/2-oxoacid ferredoxin oxidoreductase subunit beta: oorB; pyruvate-ferredoxin/flavodoxin oxidoreductase: por (CCON33237_1610). Alternatively: Pyruvate + CoA + Oxidized flavodoxin <=> Acetyl-CoA + CO2 + Reduced flavodoxin (R10866, EC 1.2.8.1). Catalysed by pyruvate-ferredoxin/flavodoxin oxidoreductase: por.
2. Pyruvate => Phosphoenolpyruvate. Reaction R00199 or R00206. No gene is listed for this step.
3. Phosphoenolpyruvate => Oxaloacetate. Reaction R00345. No gene is listed for this step.
Alternative to steps 2-3: Pyruvate => Oxaloacetate. ATP + Pyruvate + HCO3- <=> ADP + Orthophosphate + Oxaloacetate (R00344, EC 6.4.1.1). Catalysed by pyruvate carboxylase subunit A: pycA (CCON33237_0148); pyruvate carboxylase subunit B: pycB (CCON33237_0494).
4. Oxaloacetate <=> (S)-Malate. Reaction R00342 (mdh), as in step 10 of module M00009.
5. (S)-Malate <=> Fumarate. Reaction R01082 (CCON33237_1688, CCON33237_1687), as in step 9 of module M00009.
6. Fumarate <=> Succinate. Reaction R02164 (mfrB, mfrE), as in step 8 of module M00009.
7. Succinate <=> Succinyl-CoA. Reaction R00405. No gene is listed for this step.
8. Succinyl-CoA <=> 2-Oxoglutarate. Reaction R01197 (oorA, oorB, oorD, oorC), as in the alternative to steps 4-5 of module M00009.
9. 2-Oxoglutarate <=> Isocitrate. Reaction R00267 (icd), as in step 3 of module M00010.
10. Isocitrate => cis-Aconitate. Reaction R01900 (acnB), as in step 2 of module M00010.
11. cis-Aconitate => Citrate. Reaction R01325 (acnB), as in step 2 of module M00010.
12. Citrate => (3S)-Citryl-CoA. Reaction R01322. No gene is listed for this step.
13. (3S)-Citryl-CoA => Oxaloacetate + Acetyl-CoA. Reaction R00354. No gene is listed for this step.

## Further reactions
Acetyl-CoA => Malonyl-CoA. ATP + Acetyl-CoA + HCO3- <=> ADP + Orthophosphate + Malonyl-CoA (R00742, EC 6.4.1.2). Catalysed by acetyl-CoA carboxylase, biotin carboxylase subunit: accC (CCON33237_1622); acetyl-CoA carboxylase carboxyl transferase subunit alpha: accA (CCON33237_1568); acetyl-CoA carboxylase carboxyl transferase subunit beta: accD (CCON33237_0472); acetyl-CoA carboxylase biotin carboxyl carrier protein: accB (CCON33237_1623).
alpha-D-Glucose 6-phosphate <=> D-Fructose 6-phosphate (R13199, EC 5.3.1.9). Catalysed by glucose-6-phosphate isomerase: pgi (CCON33237_1355).
Glycine => L-Serine. 5,10-Methylenetetrahydrofolate + Glycine + H2O <=> Tetrahydrofolate + L-Serine (R00945, EC 2.1.2.1). Catalysed by glycine hydroxymethyltransferase: glyA (CCON33237_1547).
Coenzyme M 7-mercaptoheptanoylthreonine-phosphate heterodisulfide => Coenzyme B + Coenzyme M. Coenzyme B + Coenzyme M + 2 Reduced ferredoxin + 2 CO2 + 2 H+ <=> Coenzyme M 7-mercaptoheptanoylthreonine-phosphate heterodisulfide + 2 Oxidized ferredoxin + 2 Formate (R11944, EC 1.8.98.6). Catalysed by formate dehydrogenase (coenzyme F420) alpha subunit: fdhH (CCON33237_0536).
Formate + Tetrahydrofolate => 10-Formyltetrahydrofolate. Tetrahydrofolate + Formate + ATP <=> ADP + Orthophosphate + 10-Formyltetrahydrofolate (R00943, EC 6.3.4.3). Catalysed by formate--tetrahydrofolate ligase: fhs (CCON33237_0483).
10-Formyltetrahydrofolate => 5,10-Methenyltetrahydrofolate. 5,10-Methenyltetrahydrofolate + H2O <=> 10-Formyltetrahydrofolate + H+ (R01655, EC 3.5.4.9). Catalysed by methylenetetrahydrofolate dehydrogenase (NADP+) / methenyltetrahydrofolate cyclohydrolase: folD (CCON33237_0595).
5,10-Methenyltetrahydrofolate => 5,10-Methylenetetrahydrofolate. 5,10-Methylenetetrahydrofolate + NADP+ <=> 5,10-Methenyltetrahydrofolate + NADPH (R01220, EC 1.5.1.5). Catalysed by methylenetetrahydrofolate dehydrogenase (NADP+) / methenyltetrahydrofolate cyclohydrolase: folD.
Oxaloacetate => Phosphoenolpyruvate. ATP + Oxaloacetate <=> ADP + Phosphoenolpyruvate + CO2 (R00341, EC 4.1.1.49). Catalysed by phosphoenolpyruvate carboxykinase (ATP): pckA (CCON33237_0495).
(S)-Malate <=> Pyruvate + CO2. (S)-Malate + NADP+ <=> Pyruvate + CO2 + NADPH + H+ (R00216, EC 1.1.1.40). Catalysed by malate dehydrogenase (oxaloacetate-decarboxylating)(NADP+): mez (CCON33237_0343).
L-Serine => O-Acetyl-L-serine. L-Serine + Acetyl-CoA <=> O-Acetyl-L-serine + CoA (R00586, EC 2.3.1.30). Catalysed by serine O-acetyltransferase: cysE (CCON33237_0730).
D-Ribose 5-phosphate <=> 5-Phospho-alpha-D-ribose 1-diphosphate. ATP + D-Ribose 5-phosphate <=> AMP + 5-Phospho-alpha-D-ribose 1-diphosphate (R01049, EC 2.7.6.1). Catalysed by ribose-phosphate pyrophosphokinase: prs (CCON33237_0851).
(Z)-But-2-ene-1,2,3-tricarboxylate <=> (2S,3R)-3-Hydroxybutane-1,2,3-tricarboxylate. (2S,3R)-3-Hydroxybutane-1,2,3-tricarboxylate <=> (Z)-But-2-ene-1,2,3-tricarboxylate + H2O (R04425, EC 4.2.1.99). Catalysed by aconitate hydratase 2 / 2-methylisocitrate dehydratase: acnB.
alpha-D-Glucose 6-phosphate <=> beta-D-Fructose 6-phosphate (R02740, EC 5.3.1.9). Catalysed by glucose-6-phosphate isomerase: pgi.
L-Serine => Ammonia + Pyruvate. L-Serine <=> Pyruvate + Ammonia (R00220, EC 4.3.1.19). Catalysed by threonine dehydratase: ilvA (CCON33237_0635).
Formate => CO2. Formate + NAD+ <=> H+ + CO2 + NADH (R00519, EC 1.17.1.9). Catalysed by formate dehydrogenase major subunit: fdhF (CCON33237_0355), fdhA (CCON33237_0538); formate dehydrogenase iron-sulfur subunit: fdhG (CCON33237_0356), fdhB (CCON33237_0537); formate dehydrogenase subunit gamma: fdhC (CCON33237_0328).
Formate => CO2. Formate + Coenzyme F420 <=> CO2 + Reduced coenzyme F420 (R10797, EC 1.17.98.3). Catalysed by formate dehydrogenase (coenzyme F420) alpha subunit: fdhH.

## Modules complete in this genome
Serine biosynthesis, glycerate-3P => serine (M00020)
Citrate cycle, first carbon oxidation, oxaloacetate => 2-oxoglutarate (M00010)
Glycolysis, core module involving three-carbon compounds (M00002)
PRPP biosynthesis, ribose-5P => PRPP (M00005)
Pentose phosphate pathway, non-oxidative phase, fructose-6P => ribose-5P (M00007)
Phosphate acetyltransferase-acetate kinase pathway, acetyl-CoA => acetate (M00579)
Pyruvate oxidation, pyruvate => acetyl-CoA (M00307)
